One subsystem of GCA_003269275.1 (dienerlab/2026_strain_course), a genome-scale metabolic model of an organism or community that the file does not name: 6 reactions and 2 genes.

1. glutamine racemase, EC 5.1.1.10, 5.1.1.1
   L-Glutamine <-> D-Glutamine  (cytosol)
   Genes: QLTS01000002_1_200

2. serine racemase, EC 5.1.1.10, 5.1.1.1
   L-Serine <-> D-Serine  (cytosol)
   Genes: QLTS01000002_1_200

3. ornithine racemase, EC 5.1.1.10, 5.1.1.1
   Ornithine <-> D-Ornithine  (cytosol)
   Genes: QLTS01000002_1_200

4. 2-Amino-3-mercaptopropionic acid racemase, EC 5.1.1.10, 5.1.1.1
   L-Cysteine <-> D-Cysteine  (cytosol)
   Genes: QLTS01000002_1_200

5. Carbamoyl-phosphate:L-ornithine carbamoyltransferase, EC 2.1.3.3
   Carbamoylphosphate + Ornithine -> Phosphate + H+ + Citrulline  (cytosol)
   Genes: QLTS01000006_1_75

6. amino-acid racemase, EC 5.1.1.10, 5.1.1.1
   L-Amino acid <-> D-Amino acid  (cytosol)
   Genes: QLTS01000002_1_200

Subsystem: L-ornithine degradation II (Stickland reaction)